One subsystem of Lactobacillus salivarius strain ZLS006 (Tjmoutinho/Lactobacillus), a genome-scale metabolic model of Ligilactobacillus salivarius: 7 reactions and 3 genes.
The model file names no subsystems; reactions are grouped by the subsystem or pathway that their identifiers have in BiGG, VMH, KEGG or MetaCyc, so a group may be only a fragment of its pathway.

- H2O + GTP -> Formamidopyrimidine nucleoside triphosphate in the cytosol. GTP 8,9-hydrolase (EC 3.5.4.16), encoded by 1624__SBML_DOTOSBML_DOT__peg_._862.
- H2O + Formamidopyrimidine nucleoside triphosphate <-> Formate + H+ + 2,5-Diaminopyrimidine nucleoside triphosphate in the cytosol. formamidopyrimidine nucleoside triphosphate amidohydrolase (EC 3.5.4.16), encoded by 1624__SBML_DOTOSBML_DOT__peg_._862.
- 2,5-Diaminopyrimidine nucleoside triphosphate <-> 2,5-Diamino-6-(5'-triphosphoryl-3',4'-trihydroxy-2'-oxopentyl)- amino-4-oxopyrimidine in the cytosol. 2,5-Diaminopyrimidine nucleoside triphosphate mutase (EC 3.5.4.16), encoded by 1624__SBML_DOTOSBML_DOT__peg_._862.
- 2,5-Diamino-6-(5'-triphosphoryl-3',4'-trihydroxy-2'-oxopentyl)- amino-4-oxopyrimidine -> H2O + 7,8-Dihydroneopterin 3'-triphosphate in the cytosol. 2-Amino-4-hydroxy-6-(erythro-1,2,3-trihydroxypropyl) dihydropteridine triphosphate hydrolase (EC 3.5.4.16), encoded by 1624__SBML_DOTOSBML_DOT__peg_._862.
- 3 H2O + 7,8-Dihydroneopterin 3'-triphosphate -> 3 Phosphate + 3 H+ + Dihydroneopterin in the cytosol. 2-Amino-4-hydroxy-6-(erythro-1,2,3-trihydroxypropyl) dihydropteridine triphosphate phosphohydrolase (alkaline optimum) (EC 3.1.3.1), encoded by 1624__SBML_DOTOSBML_DOT__peg_._496.
- ATP + L-Glutamate + Dihydropteroate -> ADP + Phosphate + H+ + Dihydrofolate in the cytosol. 7,8-dihydropteroate:L-glutamate ligase (ADP-forming) (EC 6.3.2.12, 6.3.2.17), encoded by 1624__SBML_DOTOSBML_DOT__peg_._745 and 1624__SBML_DOTOSBML_DOT__peg_._745.
- ATP + L-Glutamate + Tetrahydrofolate -> ADP + Phosphate + H+ + THF-L-glutamate in the cytosol. Tetrahydrofolate:L-glutamate gamma-ligase (ADP-forming) (EC 6.3.2.17), encoded by 1624__SBML_DOTOSBML_DOT__peg_._745 and 1624__SBML_DOTOSBML_DOT__peg_._745.

Genes: 1624__SBML_DOTOSBML_DOT__peg_._862, 1624__SBML_DOTOSBML_DOT__peg_._496, 1624__SBML_DOTOSBML_DOT__peg_._745

Subsystem: Folate biosynthesis